1263004.0 (lanl/friendlyNets): superpathway of chorismate metabolism
Organism: Firmicutes bacterium CAG:137
3 reactions.
The model file names no subsystems; reactions are grouped by the subsystem or pathway that their identifiers have in BiGG, VMH, KEGG or MetaCyc, so a group may be only a fragment of its pathway.

1. 1,4-dihydroxy-2-naphthoate octaprenyltransferase (rxn08333_c0), EC 2.5.1.74
   1-4-Dihydroxy-2-naphthoate + Farnesylfarnesylgeraniol -> CO2 + PPi + 2-Demethylmenaquinol 8  (cytosol)

2. S-adenosylmethione:2-demthylmenaquinole methyltransferase (menaquinone 8) (rxn08130_c0), EC 2.1.1.163
   S-Adenosyl-L-methionine + 2-Demethylmenaquinol 8 -> S-Adenosyl-homocysteine + H+ + Menaquinol 8  (cytosol)

3. 5-demethylubiquinone-8 methyltransferase (rxn40674_c0), EC 2.1.1.64
   S-Adenosyl-L-methionine + 2-Octaprenyl-3-methyl-5-hydroxy-6-methoxy-1,4-benzoquinone -> S-Adenosyl-homocysteine + H+ + Ubiquinol-8  (cytosol)